KBase model GCF_001688625.1: Phenylalanine metabolism
Organism: Flavonifractor plautii
5 reactions and 7 genes.
The model file names no subsystems; reactions are grouped by the subsystem or pathway that their identifiers have in BiGG, VMH, KEGG or MetaCyc, so a group may be only a fragment of its pathway.

reaction | equation | compartment | EC | gene rule | PMID
acetaldehyde:NAD+ oxidoreductase (CoA-acetylating) | NAD + CoA + Acetaldehyde <-> NADH + Acetyl-CoA + H+ | cytosol | 1.2.1.10 | A4U99_RS02260 | -
(S)-3-hydroxyacyl-CoA:NAD+ oxidoreductase | NAD + 4 H+ + (3S)-3-Hydroxyadipyl-CoA <-> NADH + 3-Oxoadipyl-CoA | cytosol | 1.1.1.157, 1.1.1.35 | A4U99_RS15055 and A4U99_RS02410 and A4U99_RS15920 | -
4-hydroxy-2-oxopentanoate pyruvate-lyase (acetaldehyde-forming) | Pyruvate + Acetaldehyde <-> 4-Hydroxy-2-oxovalerate | cytosol | 4.1.3.39 | A4U99_RS15555 | -
2-oxopent-4-enoate hydratase | H2O + Oxopent-4-enoate -> 4-Hydroxy-2-oxovalerate | cytosol | 4.2.1.80 | A4U99_RS15565 | -
L-Phenylalanine:2-oxoglutarate aminotransferase | 2-Oxoglutarate + L-Phenylalanine <-> L-Glutamate + Phenylpyruvate | cytosol | 2.6.1.1, 2.6.1.5, 2.6.1.57 | A4U99_RS10650 | -